One subsystem of AGORA2 Bifidobacterium mongoliense DSM 21395, a genome-scale metabolic model of Bifidobacterium mongoliense DSM 21395, version 2.01: 3 reactions and 3 genes.

- phosphate + Sucrose ⇌ D-Fructose + D-Glucose 1-phosphate in the cytosol. Glucosyltransferase IV, reversible (EC 2.4.1.-), encoded by g.239961.CDS.1102.
- CTP + 3-Deoxy-D-manno-2-octulosonate → CMP-3-deoxy-D-manno-octulosonate + Diphosphate in the cytosol. 3-deoxy-manno-octulosonate cytidylyltransferase (EC 2.7.7.38), encoded by g.239961.CDS.1502.
- dTDP-4-dehydro-6-deoxy-L-mannose(2-) + H+ + NADPH ⇌ dTDP-L-rhamnose + NADP+ in the cytosol. dTDP-4-dehydrorhamnose reductase, reversible (EC 1.1.1.133), encoded by g.239961.CDS.1448 or g.239961.CDS.1448.

Subsystem: Lipopolysaccharide biosynthesis